A KEGG organism pathway
Organism: Marinobacter sp. BSs20148 (Prokaryotes > Bacteria > other Gammaproteobacteria > Marinobacter)
The steps and any description are KEGG's general ones. This genome's genes are matched to them by orthology.

Reactions
- L-Tyrosine => L-Tyrosyl-tRNA(Tyr). ATP + L-Tyrosine + tRNA(Tyr) <=> AMP + Diphosphate + L-Tyrosyl-tRNA(Tyr) (R02918, EC 6.1.1.1). Catalysed by tyrosyl-tRNA synthetase: tyrS (MRBBS_0594).
- L-Alanine => L-Alanyl-tRNA. ATP + L-Alanine + tRNA(Ala) <=> AMP + Diphosphate + L-Alanyl-tRNA (R03038, EC 6.1.1.7). Catalysed by alanyl-tRNA synthetase: alaS (MRBBS_1483).
- L-Arginine => L-Arginyl-tRNA(Arg). ATP + L-Arginine + tRNA(Arg) <=> AMP + Diphosphate + L-Arginyl-tRNA(Arg) (R03646, EC 6.1.1.19). Catalysed by arginyl-tRNA synthetase: argS (MRBBS_0687).
- L-Asparaginyl-tRNA(Asn) => L-Aspartyl-tRNA(Asn). L-Asparaginyl-tRNA(Asn) + L-Glutamate + Orthophosphate + ADP <=> L-Aspartyl-tRNA(Asn) + L-Glutamine + ATP + H2O (R04212, EC 6.3.5.6). Catalysed by aspartyl-tRNA(Asn)/glutamyl-tRNA(Gln) amidotransferase subunit A: gatA (MRBBS_2276), MRBBS_2285, gatA (MRBBS_2711); aspartyl-tRNA(Asn)/glutamyl-tRNA(Gln) amidotransferase subunit B: gatB (MRBBS_2712); aspartyl-tRNA(Asn)/glutamyl-tRNA(Gln) amidotransferase subunit C: gatC (MRBBS_2710).
- L-Cysteine => L-Cysteinyl-tRNA(Cys). ATP + L-Cysteine + tRNA(Cys) <=> AMP + Diphosphate + L-Cysteinyl-tRNA(Cys) (R03650, EC 6.1.1.16). Catalysed by cysteinyl-tRNA synthetase: cysS (MRBBS_2444).
- L-Glutamine => Glutaminyl-tRNA. ATP + L-Glutamine + tRNA(Gln) <=> AMP + Diphosphate + Glutaminyl-tRNA (R03652, EC 6.1.1.18). Catalysed by glutaminyl-tRNA synthetase: glnS (MRBBS_2445).
- Glutaminyl-tRNA => L-Glutamyl-tRNA(Gln). Glutaminyl-tRNA + L-Glutamate + Orthophosphate + ADP <=> L-Glutamyl-tRNA(Gln) + L-Glutamine + ATP + H2O (R03905, EC 6.3.5.7). Catalysed by aspartyl-tRNA(Asn)/glutamyl-tRNA(Gln) amidotransferase subunit A: gatA, MRBBS_2285; aspartyl-tRNA(Asn)/glutamyl-tRNA(Gln) amidotransferase subunit B: gatB; aspartyl-tRNA(Asn)/glutamyl-tRNA(Gln) amidotransferase subunit C: gatC.
- Glycine => Glycyl-tRNA(Gly). ATP + Glycine + tRNA(Gly) <=> AMP + Diphosphate + Glycyl-tRNA(Gly) (R03654, EC 6.1.1.14). Catalysed by glycyl-tRNA synthetase alpha chain: glyQ (MRBBS_0033); glycyl-tRNA synthetase beta chain: glyS (MRBBS_0032).
- L-Histidine => L-Histidyl-tRNA(His). ATP + L-Histidine + tRNA(His) <=> AMP + Diphosphate + L-Histidyl-tRNA(His) (R03655, EC 6.1.1.21). Catalysed by histidyl-tRNA synthetase: hisS (MRBBS_1679).
- L-Isoleucine => L-Isoleucyl-tRNA(Ile). ATP + L-Isoleucine + tRNA(Ile) <=> AMP + Diphosphate + L-Isoleucyl-tRNA(Ile) (R03656, EC 6.1.1.5). Catalysed by isoleucyl-tRNA synthetase: ileS (MRBBS_0724).
- L-Leucine => L-Leucyl-tRNA. ATP + L-Leucine + tRNA(Leu) <=> AMP + Diphosphate + L-Leucyl-tRNA (R03657, EC 6.1.1.4). Catalysed by leucyl-tRNA synthetase: leuS (MRBBS_2728).
- L-Lysine => L-Lysyl-tRNA. ATP + L-Lysine + tRNA(Lys) <=> AMP + Diphosphate + L-Lysyl-tRNA (R03658, EC 6.1.1.6). Catalysed by lysyl-tRNA synthetase, class II: lysS (MRBBS_2666).
- L-Methionine => L-Methionyl-tRNA. ATP + L-Methionine + tRNA(Met) <=> AMP + Diphosphate + L-Methionyl-tRNA (R03659, EC 6.1.1.10). Catalysed by methionyl-tRNA synthetase: metG (MRBBS_1449).
- L-Methionyl-tRNA + 10-Formyltetrahydrofolate <=> Tetrahydrofolate + N-Formylmethionyl-tRNA (R03940, EC 2.1.2.9). Catalysed by methionyl-tRNA formyltransferase: fmt (MRBBS_0036).
- L-Phenylalanine => L-Phenylalanyl-tRNA(Phe). ATP + L-Phenylalanine + tRNA(Phe) <=> AMP + Diphosphate + L-Phenylalanyl-tRNA(Phe) (R03660, EC 6.1.1.20). Catalysed by phenylalanyl-tRNA synthetase alpha chain: pheS (MRBBS_2527); phenylalanyl-tRNA synthetase beta chain: pheT (MRBBS_2526).
- L-Proline => L-Prolyl-tRNA(Pro). ATP + L-Proline + tRNA(Pro) <=> AMP + Diphosphate + L-Prolyl-tRNA(Pro) (R03661, EC 6.1.1.15). Catalysed by prolyl-tRNA synthetase: proS (MRBBS_2345).
- L-Serine => L-Seryl-tRNA(Ser). ATP + L-Serine + tRNA(Ser) <=> AMP + Diphosphate + L-Seryl-tRNA(Ser) (R03662, EC 6.1.1.11). Catalysed by seryl-tRNA synthetase: serS (MRBBS_2117).
- L-Threonine => L-Threonyl-tRNA(Thr). ATP + L-Threonine + tRNA(Thr) <=> AMP + Diphosphate + L-Threonyl-tRNA(Thr) (R03663, EC 6.1.1.3). Catalysed by threonyl-tRNA synthetase: thrS (MRBBS_2531).
- L-Tryptophan => L-Tryptophanyl-tRNA(Trp). ATP + L-Tryptophan + tRNA(Trp) <=> AMP + Diphosphate + L-Tryptophanyl-tRNA(Trp) (R03664, EC 6.1.1.2). Catalysed by tryptophanyl-tRNA synthetase: trpS (MRBBS_1713).
- L-Valine => L-Valyl-tRNA(Val). ATP + L-Valine + tRNA(Val) <=> AMP + Diphosphate + L-Valyl-tRNA(Val) (R03665, EC 6.1.1.9). Catalysed by valyl-tRNA synthetase: valS (MRBBS_1476).
- L-Aspartate => L-Aspartyl-tRNA(Asp). tRNA(Asp) + L-Aspartate + ATP <=> L-Aspartyl-tRNA(Asp) + Diphosphate + AMP (R05577, EC 6.1.1.12). Catalysed by aspartyl-tRNA synthetase: aspS (MRBBS_2319).
- L-Glutamate => L-Glutamyl-tRNA(Glu). tRNA(Glu) + L-Glutamate + ATP <=> L-Glutamyl-tRNA(Glu) + Diphosphate + AMP (R05578, EC 6.1.1.17). Catalysed by glutamyl-tRNA synthetase: gltX (MRBBS_2484).
- L-Serine => L-Seryl-tRNA(Sec). ATP + L-Serine + tRNA(Sec) <=> AMP + Diphosphate + L-Seryl-tRNA(Sec) (R08218, EC 6.1.1.11). Catalysed by seryl-tRNA synthetase: serS.

Other genes on the map
- trna-TGC (MRBBS_t05): tRNA-Ala [K14218]
- trna-TGC (MRBBS_t12): tRNA-Ala [K14218]
- trna-TGC (MRBBS_t19): tRNA-Ala [K14218]
- trna-GGC (MRBBS_t30): tRNA-Ala [K14218]
- trna-CCG (MRBBS_t51): tRNA-Arg [K14219]
- trna-CCT (MRBBS_t45): tRNA-Arg [K14219]
- trna-ACG (MRBBS_t21): tRNA-Arg [K14219]
- trna-ACG (MRBBS_t22): tRNA-Arg [K14219]
- trna-TCT (MRBBS_t33): tRNA-Arg [K14219]
- trna-GTT (MRBBS_t44): tRNA-Asn [K14220]
- trna-GTT (MRBBS_t43): tRNA-Asn [K14220]
- trna-GTC (MRBBS_t14): tRNA-Asp [K14221]
- trna-GTC (MRBBS_t29): tRNA-Asp [K14221]
- trna-GCA (MRBBS_t41): tRNA-Cys [K14222]
- trna-TTC (MRBBS_t42): tRNA-Glu [K14224]
- trna-TTC (MRBBS_t31): tRNA-Glu [K14224]
- trna-TCC (MRBBS_t08): tRNA-Gly [K14225]
- trna-GCC (MRBBS_t24): tRNA-Gly [K14225]
- trna-GCC (MRBBS_t40): tRNA-Gly [K14225]
- trna-GTG (MRBBS_t34): tRNA-His [K14226]
- trna-GAT (MRBBS_t04): tRNA-Ile [K14227]
- trna-GAT (MRBBS_t18): tRNA-Ile [K14227]
- trna-GAT (MRBBS_t11): tRNA-Ile [K14227]
- trna-CAG (MRBBS_t49): tRNA-Leu [K14228]
- trna-CAA (MRBBS_t23): tRNA-Leu [K14228]
- trna-TAA (MRBBS_t39): tRNA-Leu [K14228]
- trna-TAG (MRBBS_t35): tRNA-Leu [K14228]
- trna-GAG (MRBBS_t28): tRNA-Leu [K14228]
- trna-TTT (MRBBS_t37): tRNA-Lys [K14229]
- trna-TTT (MRBBS_t36): tRNA-Lys [K14229]
- trna-CAT (MRBBS_t50): tRNA-Met [K14230]
- trna-CAT (MRBBS_t48): tRNA-Met [K14230]
- trna-CAT (MRBBS_t16): tRNA-Met [K14230]
- trna-CAT (MRBBS_t17): tRNA-Met [K14230]
- trna-GAA (MRBBS_t27): tRNA-Phe [K14231]
- trna-GGG (MRBBS_t46): tRNA-Pro [K14232]
- trna-TGG (MRBBS_t32): tRNA-Pro [K14232]
- trna-CGG (MRBBS_t52): tRNA-Pro [K14232]
- trna-GGA (MRBBS_t25): tRNA-Ser [K14233]
- trna-TGA (MRBBS_t38): tRNA-Ser [K14233]
- trna-GCT (MRBBS_t20): tRNA-Ser [K14233]
- trna-TGT (MRBBS_t06): tRNA-Thr [K14234]
- trna-GGT (MRBBS_t09): tRNA-Thr [K14234]
- trna-CCA (MRBBS_t10): tRNA-Trp [K14235]
- trna-GTA (MRBBS_t07): tRNA-Tyr [K14236]
- trna-TAC (MRBBS_t13): tRNA-Val [K14237]
- trna-TAC (MRBBS_t15): tRNA-Val [K14237]
- trna-GAC (MRBBS_t26): tRNA-Val [K14237]

This pathway is Aminoacyl-tRNA biosynthesis - Marinobacter sp. BSs20148.
KEGG pathway mbs00970
Class: Genetic Information Processing > Translation
